Sulfur metabolism in Escherichia coli PA42
Subsystem of AGORA2 Escherichia coli PA42, a genome-scale metabolic model of Escherichia coli PA42, version 2.01. It holds 7 reactions and 9 genes.

1. Sulfate adenyltransferase, EC 2.7.7.4
   ATP + GTP + H2O + sulfate -> 5-adenylyl sulfate(2-) + GDP + phosphate + Diphosphate  (cytosol)
   Genes: ECPA42_RS07740 and ECPA42_RS07745
   MetaNetX MNXR69878

2. Taurine dioxygenase, EC 1.14.11.17
   2-Oxoglutarate + O2 + Taurine -> Aminoacetaldehyde + CO2 + H+ + Sulfite + Succinate  (cytosol)
   Genes: ECPA42_RS22290
   MetaNetX MNXR69939

3. sulfite reductase (NADPH2), EC 1.8.1.2
   5 H+ + 3 NADPH + Sulfite -> 3 H2O + Hydrogen sulfide + 3 NADP+  (cytosol)
   Genes: 1005510.3.3733_14.peg or 1005510.3.3734_15.peg

4. Thiosulfate Sulfurtransferase, EC 2.8.1.1
   hydrogen cyanide + thiosulfate(2-) <-> H+ + Sulfite + thiocyanate  (cytosol)
   Genes: ECPA42_RS04525
   MetaNetX MNXR68599

5. FMN-dependent monooxygenase taurine
   Reduced FMN + O2 + Taurine -> Aminoacetaldehyde + FMN + H2O + H+ + Sulfite  (cytosol)
   Genes: ECPA42_RS19270
   MetaNetX MNXR82821

6. AMP,sulfite:thioredoxin-disulfide oxidoreductase(adenosine-5-phosphosulfate-forming), EC 1.8.4.10
   H2O + Phosphoadenosine phosphosulfate + Reduced thioredoxin -> AMP + 2 H+ + phosphate + Sulfite + Oxidized thioredoxin  (cytosol)
   Genes: unknown gene and ECPA42_RS07690
   MetaNetX MNXR81713

7. Thioredoxin reductase (EC 1.8.1.9)
   H+ + NADPH + Oxidized thioredoxin <-> NADP+ + Reduced thioredoxin  (cytosol)
   Genes: ECPA42_RS19495
   MetaNetX MNXR84310